Murein Biosynthesis in an organism or community that the file does not name
Subsystem of LF_bin_28_pep (JianfengLiu1/Biohydrogen_GEMs_iMeta), a genome-scale metabolic model of an organism or community that the file does not name. It holds 10 reactions and 6 genes.
The model file names no subsystems; reactions are grouped by the subsystem or pathway that their identifiers have in BiGG, VMH, KEGG or MetaCyc, so a group may be only a fragment of its pathway.

1. Murein D,D-carboxypeptidase (murein5p3p) (periplasm), EC 3.4.16.4
   H2O + Two linked disacharide pentapeptide and tripeptide murein units (uncrosslinked, middle of chain) => D-Alanine + Two linked disacharide tetrapeptide and tripeptide murein units (uncrosslinked, middle of chain)  (periplasm)
   Genes: LF_bin_28_GM000900

2. Murein polymerizing transglycosylase
   2 Undecaprenyl-diphospho-N-acetylmuramoyl-(N-acetylglucosamine)-L-ala-D-glu-meso-2,6-diaminopimeloyl-D-ala-D-ala [cytosol] => 2 H+ [cytosol] + Two linked disacharide pentapeptide murein units (uncrosslinked, middle of chain) [periplasm] + 2 Undecaprenyl diphosphate [cytosol]
   Genes: LF_bin_28_GM000808 or LF_bin_28_GM000923 or LF_bin_28_GM000932 or (LF_bin_28_GM000539 and LF_bin_28_GM000923)

3. Murein crosslinking transpeptidase 1A:(A2pm->D-ala) (periplasm)
   Two linked disacharide pentapeptide murein units (uncrosslinked, middle of chain) => D-Alanine + Two disacharide linked murein units, pentapeptide crosslinked tetrapeptide (A2pm->D-ala) (middle of chain)  (periplasm)
   Genes: LF_bin_28_GM000808 or LF_bin_28_GM000924

4. Murein D,D-carboxypeptidase (murein5px4p) (periplasm), EC 3.4.16.4
   H2O + Two disacharide linked murein units, pentapeptide crosslinked tetrapeptide (A2pm->D-ala) (middle of chain) => D-Alanine + Two disacharide linked murein units, tetrapeptide corsslinked tetrapeptide (A2pm->D-ala) (middle of chain)  (periplasm)
   Genes: LF_bin_28_GM000900

5. Murein crosslinking transpeptidase 1B:(A2pm->A2pm) (periplasm)
   Two linked disacharide pentapeptide murein units (uncrosslinked, middle of chain) => D-Alanyl-D-alanine + Two disacharide linked murein units, pentapeptide corsslinked tripeptide (A2pm->A2pm) (middle of chain)  (periplasm)
   Genes: LF_bin_28_GM000924

6. Murein D,D-carboxypeptidase (murein5p5p) (periplasm), EC 3.4.16.4
   H2O + Two linked disacharide pentapeptide murein units (uncrosslinked, middle of chain) => D-Alanine + Two linked disacharide pentapeptide and tetrapeptide murein units (uncrosslinked, middle of chain)  (periplasm)
   Genes: LF_bin_28_GM000900

7. Murein D,D-carboxypeptidase (murein5p4p) (periplasm), EC 3.4.16.4
   H2O + Two linked disacharide pentapeptide and tetrapeptide murein units (uncrosslinked, middle of chain) => D-Alanine + Two linked disacharide tetrapeptide murein units (uncrosslinked, middle of chain)  (periplasm)
   Genes: LF_bin_28_GM000900

8. Murein polymerizing transglycosylase 2 (three linked units)
   Two linked disacharide pentapeptide murein units (uncrosslinked, middle of chain) [periplasm] + Undecaprenyl-diphospho-N-acetylmuramoyl-(N-acetylglucosamine)-L-ala-D-glu-meso-2,6-diaminopimeloyl-D-ala-D-ala [cytosol] => H+ [cytosol] + Three linked disacharide pentapeptide murein units (uncrosslinked, middle of chain) [periplasm] + Undecaprenyl diphosphate [cytosol]
   Genes: LF_bin_28_GM000923 or (LF_bin_28_GM000539 and LF_bin_28_GM000923)

9. Murein crosslinking transpeptidase 1A:(A2pm->D-ala) (periplasm)
   Three linked disacharide pentapeptide murein units (uncrosslinked, middle of chain) => 2 D-Alanine + Three disacharide linked murein units (pentapeptide crosslinked tetrapeptide (A2pm->D-ala) tetrapeptide corsslinked tetrapeptide (A2pm->D-ala)) (middle of chain)  (periplasm)
   Genes: LF_bin_28_GM000808 or LF_bin_28_GM000924

10. Murein D,D-carboxypeptidase (murein5px4px4p) (periplasm), EC 3.4.16.4
   H2O + Three disacharide linked murein units (pentapeptide crosslinked tetrapeptide (A2pm->D-ala) tetrapeptide corsslinked tetrapeptide (A2pm->D-ala)) (middle of chain) => D-Alanine + Three disacharide linked murein units (tetrapeptide crosslinked tetrapeptide (A2pm->D-ala) & tetrapeptide corsslinked tetrapeptide (A2pm->D-ala)) (middle of chain)  (periplasm)
   Genes: LF_bin_28_GM000900

Genes: LF_bin_28_GM000808, LF_bin_28_GM000924, LF_bin_28_GM000900, LF_bin_28_GM000923, LF_bin_28_GM000932, LF_bin_28_GM000539